EaedisUSNM41457 (maureencarey/paradigm): Fatty acid elongation
Organism: an organism or community that the file does not name
6 reactions and 1 gene.
The model file names no subsystems; reactions are grouped by the subsystem or pathway that their identifiers have in BiGG, VMH, KEGG or MetaCyc, so a group may be only a fragment of its pathway.

- Acetyl-CoA + 9 H+ + 3 Malonyl CoA C24H33N7O19P3S + 6 NADPH => 3 CO2 + 3 CoA + 3 H2O + 6 NADP+ + Octanoyl-CoA (n-C8:0CoA) in the cytosol. Fatty acyl CoA synthase  n C80CoA   lumped reaction (EC 2.3.1.86), encoded by EDEG_01262-t26_1-p1.
- 3 H+ + Malonyl CoA C24H33N7O19P3S + 2 NADPH + Octanoyl-CoA (n-C8:0CoA) => CO2 + CoA + Decanoyl-CoA (n-C10:0CoA) + H2O + 2 NADP+ in the cytosol. Fatty acyl CoA synthase  n C100CoA (EC 2.3.1.86), encoded by EDEG_01262-t26_1-p1.
- Decanoyl-CoA (n-C10:0CoA) + 3 H+ + Malonyl CoA C24H33N7O19P3S + 2 NADPH => CO2 + CoA + Dodecanoyl-CoA (n-C12:0CoA) + H2O + 2 NADP+ in the cytosol. Fatty acyl CoA synthase  n C120CoA (EC 2.3.1.86), encoded by EDEG_01262-t26_1-p1.
- Dodecanoyl-CoA (n-C12:0CoA) + 3 H+ + Malonyl CoA C24H33N7O19P3S + 2 NADPH => CO2 + CoA + H2O + 2 NADP+ + Tetradecanoyl-CoA (n-C14:0CoA) in the cytosol. Fatty acyl CoA synthase  n C140CoA (EC 2.3.1.86), encoded by EDEG_01262-t26_1-p1.
- 3 H+ + Malonyl CoA C24H33N7O19P3S + 2 NADPH + Tetradecanoyl-CoA (n-C14:0CoA) => CO2 + CoA + H2O + 2 NADP+ + Palmitoyl-CoA (n-C16:0CoA) in the cytosol. Fatty acyl CoA synthase  n C160CoA (EC 2.3.1.86), encoded by EDEG_01262-t26_1-p1.
- 3 H+ + Malonyl CoA C24H33N7O19P3S + 2 NADPH + Palmitoyl-CoA (n-C16:0CoA) => CO2 + CoA + H2O + 2 NADP+ + Stearoyl-CoA (n-C18:0CoA) in the cytosol. Fatty acyl CoA synthase  n C180CoA (EC 2.3.1.86), encoded by EDEG_01262-t26_1-p1.